A KEGG organism pathway
Organism: Xylella fastidiosa Hib4 (Prokaryotes > Bacteria > other Gammaproteobacteria > Xylella)
Genes are placed on KEGG's reference pathway by orthology. The organism may not use every step.

[Reactions]
- L-Leucine <=> 4-Methyl-2-oxopentanoate. L-Leucine + 2-Oxoglutarate <=> 4-Methyl-2-oxopentanoate + L-Glutamate (R01090, EC 2.6.1.42). Catalysed by branched-chain amino acid aminotransferase: XFHB_05395.
- Enzyme N6-(dihydrolipoyl)lysine => Enzyme N6-(lipoyl)lysine. Enzyme N6-(dihydrolipoyl)lysine + NAD+ <=> Enzyme N6-(lipoyl)lysine + NADH + H+ (R07618, EC 1.8.1.4). Catalysed by dihydrolipoyl dehydrogenase: lpdA (XFHB_04565), lpdA (XFHB_11015).
- L-Valine <=> 3-Methyl-2-oxobutanoic acid. L-Valine + 2-Oxoglutarate <=> 3-Methyl-2-oxobutanoic acid + L-Glutamate (R01214, EC 2.6.1.42). Catalysed by branched-chain amino acid aminotransferase: XFHB_05395.
- L-Isoleucine <=> (S)-3-Methyl-2-oxopentanoic acid. L-Isoleucine + 2-Oxoglutarate <=> (S)-3-Methyl-2-oxopentanoic acid + L-Glutamate (R02199, EC 2.6.1.42). Catalysed by branched-chain amino acid aminotransferase: XFHB_05395.

Name of this pathway: Valine, leucine and isoleucine degradation - Xylella fastidiosa Hib4
KEGG pathway xfh00280
Class: Metabolism > Amino acid metabolism
